Pantothenate and CoA biosynthesis in [Clostridium] methylpentosum DSM 5476
Subsystem of . (ModelSEED/MicrobiomeNotebooks), a genome-scale metabolic model of [Clostridium] methylpentosum DSM 5476. It holds 13 reactions and 9 genes.
The model file names no subsystems; reactions are grouped by the subsystem or pathway that their identifiers have in BiGG, VMH, KEGG or MetaCyc, so a group may be only a fragment of its pathway.

1. CoA:apo-[acyl-carrier-protein] pantetheinephosphotransferase (rxn06023_c0), EC 2.7.8.-, 2.7.8.7
   CoA + apo-ACP <-> Adenosine 3-5-bisphosphate + ACP  (cytosol)
   Genes: PCLDCI_12300

2. ATP:pantothenate 4'-phosphotransferase (rxn12510_c0), EC 2.7.1.33
   ATP + PAN -> ADP + H+ + 4-phosphopantothenate  (cytosol)
   Genes: PCLDCI_00485 or PCLDCI_08955

3. (R)-4'-Phosphopantothenate:L-cysteine ligase (rxn09177_c0), EC 6.3.2.5
   CTP + L-Cysteine + 4-phosphopantothenate -> PPi + CMP + 2 H+ + (R)-4'-Phosphopantothenoyl-L-cysteine  (cytosol)
   Genes: PCLDCI_01775

4. N-[(R)-4'-Phosphopantothenoyl]-L-cysteine carboxy-lyase (rxn02341_c0), EC 4.1.1.36
   H+ + (R)-4'-Phosphopantothenoyl-L-cysteine -> CO2 + Phosphopantetheine  (cytosol)
   Genes: PCLDCI_01775

5. ATP:pantetheine-4'-phosphate adenylyltransferase (rxn02175_c0), EC 2.7.7.3
   ATP + Phosphopantetheine -> PPi + Dephospho-CoA  (cytosol)
   Genes: PCLDCI_12775

6. ATP:dephospho-CoA 3'-phosphotransferase (rxn00100_c0), EC 2.7.1.24
   ATP + Dephospho-CoA -> ADP + CoA + H+  (cytosol)
   Genes: PCLDCI_04265

7. (R)-4'-Phosphopantothenate:L-cysteine ligase (rxn12512_c0), EC 6.3.2.5, 6.3.2.51
   ATP + L-Cysteine + 4-phosphopantothenate -> PPi + AMP + 2 H+ + (R)-4'-Phosphopantothenoyl-L-cysteine  (cytosol)
   Genes: PCLDCI_01775

8. ATP:pantothenate 4'-phosphotransferase (rxn03047_c0), EC 2.7.1.33
   ATP + N-Pantothenoylcysteine -> ADP + H+ + (R)-4'-Phosphopantothenoyl-L-cysteine  (cytosol)
   Genes: PCLDCI_00485 or PCLDCI_08955

9. (R)-Pantoate:NADP+ 2-oxidoreductase (rxn01790_c0), EC 1.1.1.169
   NADP + Pantoate <-> NADPH + H+ + 2-Dehydropantoate  (cytosol)
   Genes: PCLDCI_00985

10. 5,10-Methylenetetrahydrofolate:3-methyl-2-oxobutanoate hydroxymethyltransferase (rxn00912_c0), EC 2.1.2.11
   H2O + 3-Methyl-2-oxobutanoate + 5-10-Methylenetetrahydrofolate <-> Tetrahydrofolate + 2-Dehydropantoate  (cytosol)
   Genes: PCLDCI_07895

11. ATP:pantothenate 4'-phosphotransferase (rxn02128_c0), EC 2.7.1.33, 2.7.1.34
   ATP + Pantetheine -> ADP + H+ + Phosphopantetheine  (cytosol)
   Genes: PCLDCI_00485 or PCLDCI_08955

12. 2,3-Dihydroxy-3-methylbutanoate:NADP+ oxidoreductase (isomerizing) (rxn02186_c0), EC 1.1.1.86
   NADPH + H+ + ALCTT <-> NADP + 2,3-Dihydroxy-isovalerate  (cytosol)
   Genes: PCLDCI_00985 or PCLDCI_00985

13. 2,3-Dihydroxy-3-methylbutanoate hydro-lyase (rxn00898_c0), EC 4.2.1.9
   2,3-Dihydroxy-isovalerate -> H2O + 3-Methyl-2-oxobutanoate  (cytosol)
   Genes: PCLDCI_12885